One subsystem of MAG4 (Sahak212/metabolic_models), a genome-scale metabolic model of an organism or community that the file does not name: 3 reactions and 3 genes.

1. Fe2+:NAD+ oxidoreductase, EC 1.16.1.7
   NADH + 2 fe3 → H+ + NAD + 2 Fe2+  (cytosol)

2. Superoxide:superoxide oxidoreductase, EC 1.15.1.1
   2 H+ + 2 O2- → H2O2 + O2  (cytosol)
   Genes: contig_4_662303_661722

3. L-methionine:2-oxo-acid aminotransferase, EC 2.6.1.88
   L-Methionine + 2-Oxo acid ⇌ H+ + 4-methylthio 2-oxobutyrate + L-Amino acid  (cytosol)
   Genes: contig_2_629348_630505 or contig_4_67577_66429

Subsystem: ethylene biosynthesis III (microbes)